One subsystem of AGORA 1.03 Prevotella veroralis DSM 19559, a genome-scale metabolic model of Prevotella veroralis DSM 19559: 18 reactions and 11 genes.

1. isochorismate synthase, EC 5.4.4.2
   chorismate ⇌ Isochorismate  (cytosol)
   Genes: 1122993.3.peg.1237

2. 2-succinyl-5-enolpyruvyl-6-hydroxy-3-cyclohexene-1-carboxylic-acid synthase
   2-Oxoglutarate + proton + Isochorismate → 2-Succinyl-5-enolpyruvyl-6-hydroxy-3-cyclohexene-1-carboxylate + carbon dioxide  (cytosol)
   Genes: 1122993.3.peg.1236

3. 2-octaprenyl-6-methoxyphenol hydroxylase (anaerobic)
   2-Octaprenyl-6-methoxyphenol + 2 ATP + 3 Water + Nicotinamide adenine dinucleotide → 2-Octaprenyl-6-methoxy-1,4-benzoquinol + 2 ADP + 3 proton + Nicotinamide adenine dinucleotide - reduced + 2 hydrogenphosphate  (cytosol)

4. 2-Octaprenyl-6-methoxy-benzoquinol methylase, EC 2.1.1.201
   2-Octaprenyl-6-methoxy-1,4-benzoquinol + S-Adenosyl-L-methionine → 2-Octaprenyl-3-methyl-6-methoxy- 1,4-benzoquinol + S-Adenosyl-L-homocysteine + proton  (cytosol)
   Genes: 1122993.3.peg.2179

5. 2-Octaprenyl-3-methyl-6-methoxy-1,4-benzoquinol hydroxylase (anaerobic)
   2-Octaprenyl-3-methyl-6-methoxy- 1,4-benzoquinol + 2 ATP + 3 Water + Nicotinamide adenine dinucleotide → 2-Octaprenyl-3-methyl-5-hydroxy-6-methoxy-1,4-benzoquinol + 2 ADP + 3 proton + Nicotinamide adenine dinucleotide - reduced + 2 hydrogenphosphate  (cytosol)

6. 3-Dimethylubiquinonol 3-methyltransferase, EC 2.1.1.64
   2-Octaprenyl-3-methyl-5-hydroxy-6-methoxy-1,4-benzoquinol + S-Adenosyl-L-methionine → S-Adenosyl-L-homocysteine + proton + Ubiquinol-8  (cytosol)

7. S-adenosylmethione:2-demthylmenaquinone methyltransferase (menaquinone 8)
   2-Demethylmenaquinone 8 + S-Adenosyl-L-methionine ⇌ S-Adenosyl-L-homocysteine + proton + Menaquinone 8  (cytosol)
   Genes: g.29670.CDS.2372

8. 2-heptaprenyl-1,4-naphthoquinone methyltransferase (EC 2.1.1.163)
   S-Adenosyl-L-methionine + Demethylphylloquinone ⇌ S-Adenosyl-L-homocysteine + proton + phylloquinone  (cytosol)
   Genes: g.29670.CDS.2372 or g.29670.CDS.2372

9. 2-Octaprenylphenol hydroxylase (anaerobic)
   2-Octaprenylphenol + 2 ATP + 3 Water + Nicotinamide adenine dinucleotide → 2-Octaprenyl-6-hydroxyphenol + 2 ADP + 3 proton + Nicotinamide adenine dinucleotide - reduced + 2 hydrogenphosphate  (cytosol)

10. O-succinylbenzoate-CoA synthase, EC 4.2.1.113
   2-Succinyl-6-hydroxy-2,4-cyclohexadiene-1-carboxylate → Water + o-Succinylbenzoate  (cytosol)
   Genes: 1122993.3.peg.1233

11. o-succinylbenzoate-CoA ligase, EC 6.2.1.26
   ATP + Coenzyme A + o-Succinylbenzoate → AMP + Diphosphate + O-Succinylbenzoyl-CoA  (cytosol)
   Genes: 1122993.3.peg.1232

12. 1,4-dihydroxy-2-naphthoyl-CoA synthase
   proton + O-Succinylbenzoyl-CoA → 1,4-Dihydroxy-2-naphthoyl-CoA + Water  (cytosol)
   Genes: 1122993.3.peg.1235

13. 1,4-dihydroxy-2-naphthoyl-CoA hydrolase
   1,4-Dihydroxy-2-naphthoyl-CoA + Water → Coenzyme A + 1,4-Dihydroxy-2-naphthoate + proton  (cytosol)
   Genes: 1122993.3.peg.1238

14. 1,4-dihydroxy-2-naphthoate octaprenyltransferase (EC 2.5.1.74)
   1,4-Dihydroxy-2-naphthoate + Phytyl diphosphate ⇌ carbon dioxide + Demethylphylloquinone + proton + Diphosphate  (cytosol)
   Genes: g.29670.CDS.1827

15. 1,4-dihydroxy-2-naphthoate octaprenyltransferase
   1,4-Dihydroxy-2-naphthoate + all-trans-Octaprenyl diphosphate → 2-Demethylmenaquinone 8 + carbon dioxide + proton + Diphosphate  (cytosol)
   Genes: 1122993.3.peg.1494

16. 1,4-dihydroxy-2-naphthoate octaprenyltransferase, EC 2.5.1.74
   1,4-Dihydroxy-2-naphthoate + proton + all-trans-Octaprenyl diphosphate → 2-Demethylmenaquinol 8 + carbon dioxide + Diphosphate  (cytosol)
   Genes: g.29670.CDS.1827

17. S-adenosylmethione:2-demthylmenaquinole methyltransferase (menaquinone 8), EC 2.1.1.163
   2-Demethylmenaquinol 8 + S-Adenosyl-L-methionine → S-Adenosyl-L-homocysteine + proton + Menaquinol 8  (cytosol)
   Genes: 1122993.3.peg.2179

18. naphthoate synthase, EC 4.1.3.36
   O-Succinylbenzoyl-CoA → Coenzyme A + 1,4-Dihydroxy-2-naphthoate  (cytosol)
   Genes: g.29670.CDS.1388

Subsystem: Ubiquinone and other terpenoid-quinone biosynthesis